Tryptophan metabolism in Dehalogenimonas lykanthroporepellens (strain ATCC BAA-1523 / JCM 15061 / BL-DC-9)
Subsystem of Path2Models BMID000000140572, a genome-scale metabolic model of Dehalogenimonas lykanthroporepellens (strain ATCC BAA-1523 / JCM 15061 / BL-DC-9). It holds 6 reactions and 4 genes.
The model assigns no subsystems; reactions are grouped by the KEGG pathway of their KEGG reaction, so a group may be only a fragment of its pathway. Arrows are two-way because the pipeline did not curate directions.

1. N-Formylanthranilate amidohydrolase, EC 3.5.1.9
   H2O + N-formylanthranilate <=> H(+) + anthranilate + formate  (intracellular)
   Genes: Dehly_0859

2. N-Formyl-L-kynurenine amidohydrolase, EC 3.5.1.9
   H(+) + L-kynurenine zwitterion + formate <=> N-formyl-L-kynurenine zwitterion + H2O  (intracellular)
   Genes: Dehly_0859

3. Aryl-formylamine amidohydrolase, EC 3.5.1.9
   H2O + 5-hydroxy-N-formylkynurenine <=> H(+) + 5-hydroxy-L-kynurenine + formate  (intracellular)
   Genes: Dehly_0859

4. R04293
   H2O + quinolinate(2-) <=> cis,cis-2-amino-3-(3-oxoprop-1-enyl)but-2-enedioate  (intracellular)

5. 3-Indoleacetonitrile aminohydrolase, EC 3.5.5.1
   H(+) + indole-3-acetonitrile + 2 H2O <=> H(+) + NH4(+) + indole-3-acetate  (intracellular)
   Genes: MetaCyc_GH8P_917_MONOMER or MetaCyc_GH8P_1035_MONOMER

6. Indole-3-acetamide amidohydrolase, EC 3.5.1.4
   H2O + indole-3-acetamide <=> NH4(+) + indole-3-acetate  (intracellular)
   Genes: MetaCyc_GH8P_1075_MONOMER

Genes: Dehly_0859, MetaCyc_GH8P_917_MONOMER, MetaCyc_GH8P_1035_MONOMER, MetaCyc_GH8P_1075_MONOMER